One subsystem of KBase model GCF_000092225.1, a genome-scale metabolic model of Tsukamurella paurometabola DSM 20162: 6 reactions and 6 genes.
The model file names no subsystems; reactions are grouped by the subsystem or pathway that their identifiers have in BiGG, VMH, KEGG or MetaCyc, so a group may be only a fragment of its pathway.

1. ATP:4-amino-5-hydroxymethyl-2-methylpyrimidine 5-phosphotransferase, EC 2.7.1.49
   ATP + Toxopyrimidine <=> ADP + H+ + 4-Amino-5-phosphomethyl-2-methylpyrimidine  (cytosol)
   Genes: TPAU_RS18695 and TPAU_RS18700

2. ATP:4-amino-2-methyl-5-phosphomethylpyrimidine phosphotransferase, EC 2.7.4.7
   ATP + H+ + 4-Amino-5-phosphomethyl-2-methylpyrimidine <=> ADP + 4-Amino-2-methyl-5-diphosphomethylpyrimidine  (cytosol)
   Genes: TPAU_RS18695 and TPAU_RS18700

3. 2-methyl-4-amino-5-hydroxymethylpyrimidine-diphosphate:4-methyl-5-(2-phosphoethyl)-thiazole 2-methyl-4-aminopyridine-5-methenyltransferase, EC 2.5.1.3
   4-Methyl-5--2-phosphoethyl-thiazole + 4-Amino-2-methyl-5-diphosphomethylpyrimidine <=> PPi + Thiamine phosphate  (cytosol)
   Genes: TPAU_RS18750

4. ATP:thiamin-phosphate phosphotransferase, EC 2.7.4.16
   ATP + H+ + Thiamine phosphate <=> ADP + TPP  (cytosol)
   Genes: TPAU_RS14205

5. glycine oxidase, EC 1.4.3.19
   Glycine => 3 H+ + Iminoglycine  (cytosol)
   Genes: TPAU_RS18745

6. 1-Deoxy-D-xylulose-5-phosphate pyruvate-lyase (carboxylating), EC 2.2.1.7
   Pyruvate + H+ + Glyceraldehyde3-phosphate => CO2 + 1-deoxy-D-xylulose5-phosphate  (cytosol)
   Genes: TPAU_RS09450

Subsystem: Thiamine metabolism